reference_database_900 (csiro/PLUM): genome-scale metabolic model of Pseudomonas aeruginosa PAO1
File reference_database_900.xml in the GitHub repository csiro/PLUM.

The model has 900 reactions, 1660 metabolites and 428 genes. Metabolites by compartment: cytosol 978, extracellular space 223, mitochondrion 124, chloroplast 78, compartment p 72, endoplasmic reticulum 59, peroxisome 44, Golgi apparatus 32, compartment l 21, nucleus 18, carboxysome 4, thylakoid lumen 3, y 2, mitochondrial intermembrane space 1, vacuole 1.
The model file names no subsystems; reactions are grouped by the subsystem or pathway that their identifiers have in BiGG, VMH, KEGG or MetaCyc, so a group may be only a fragment of its pathway.

Subsystems (reactions, genes):
- Reactions with no subsystem: 102, 106
- Transport: 81, 167
- Transport, extracellular: 76, 13
- Exchange and demand reactions: 52, 0
- Triacylglycerol biosynthesis: 27, 0
- Nucleotide Salvage Pathway: 25, 6
- Fatty acid biosynthesis: 21, 0
- Cofactor and Prosthetic Group Biosynthesis: 18, 19
- Fatty acid oxidation: 18, 0
- Alternate Carbon Metabolism: 17, 18
- Drug metabolism: 14, 0
- Phosphoglycerolipid metabolism: 14, 0
- Arginine and proline metabolism: 13, 4
- Glycerophospholipid metabolism: 13, 0
- Transport, Mitochondrial: 11, 0
- Transport, Inner Membrane: 11, 0
- Lipopolysaccharide biosynthesis: 11, 0
- Cell Envelope Biosynthesis: 10, 7
- N-Glycan biosynthesis: 10, 0
- Valine, leucine, and isoleucine metabolism: 9, 14
- Galactoglycerolipid metabolism: 9, 0
- Transport, Endoplasmic Reticular: 8, 0
- Intracellular source/sink: 8, 0
- Oxidative Phosphorylation: 7, 13
- Fatty acid synthesis: 7, 1
- Transport, Outer Membrane: 7, 0
- EICOSANOID METABOLISM: 7, 0
- Transport, chloroplast: 7, 0
- Pyruvate metabolism: 6, 3
- Porphyrin and chlorophyll metabolism: 6, 1
- Fatty acid biosynthesis: Long chain omega-3 synthesis: 6, 0
- Carnitine shuttle: 6, 0
- Glycerolipid metabolism: 6, 0
- ATP-driven transport: 5, 17
- Transport, Outer Membrane Porin: 5, 0
- Sphingolipid metabolism: 5, 0
- Fatty Acid Metabolism: 5, 0
- Transport, mitochondria: 5, 0
- Cholesterol metabolism: 5, 0
- Alanine and Aspartate Metabolism: 4, 3
- Nitrogen metabolism: 4, 2
- Threonine and Lysine Metabolism: 4, 7
- Histidine metabolism: 4, 4
- Glycolysis / Gluconeogenesis: 4, 6
- Folate Metabolism: 4, 10
- Lipopolysaccharide Biosynthesis / Recycling: 4, 2
- Membrane Lipid Metabolism: 4, 2
- Tyrosine, Tryptophan, and Phenylalanine Metabolism: 4, 9
- Peptide metabolism: 4, 0
- Transport, Lysosomal: 4, 0
- Bile acid synthesis: 4, 0
- Fatty acid degradation, mitochondria: 4, 0
- Expanded Glycerophospholipid metabolism: 4, 0
- Lipid Metabolism: 4, 0
- Nucleotides: 4, 0
- Transport, Nuclear: 4, 0
- Fatty Acid Degradation: 3, 0
- Methionine Metabolism: 3, 2
- Citric Acid Cycle: 3, 4
- Glyoxylate and dicarboxylate metabolism: 3, 15
- Fatty acid degradation, peroxisome: 3, 0
- Nucleotide Metabolism: 3, 0
- Tryptophan metabolism: 3, 0
- Glycosphingolipid metabolism: 3, 0
- Amino Acid Metabolism: 3, 0
- Lipids: 2, 1
- Biomass and maintenance functions: 2, 0
- Amino acids and related molecules: 2, 1
- Glutamate metabolism: 2, 1
- Anaplerotic Reactions: 2, 1
- Transport, Vacuolar: 2, 1
- Glycine and Serine Metabolism: 2, 0
- Riboflavin metabolism: 2, 0
- Aromatic Compound degradation: 2, 0
- Biosynthesis of steroids: Ubiquinone/Terpenoid-quinone biosynthesis: 2, 0
- Transport, Golgi Apparatus: 2, 0
- Vitamin D: 2, 0
- VITAMIN E METABOLISM: 2, 0
- Steroid Metabolism: 2, 0
- Keratan sulfate degradation: 2, 0
- PHAs Metabolism: 2, 0
- Iron uptake and metabolism: 2, 0
- Inositol phosphate metabolism: 2, 0
- PHOSPHATIDYLINOSITOL PHOSPHATE METABOLISM: 2, 0
- Expanded DAG metabolism: 2, 0
- Inorganic Ion Transport and Metabolism: 2, 0
- Triacylglycerol Synthesis: 2, 0
- Cofactor and Prosthetic Group Metabolism: 2, 0
- Sterol Metabolism: 2, 0
- ANDROGEN AND ESTROGEN SYNTHESIS AND METABOLISM: 2, 0
- Glycosylphosphatidylinositol (GPI)-anchor biosynthesis: 2, 0
- Purine metabolism: 2, 0
- beta-Alanine metabolism: 1, 0
- Cysteine Metabolism: 1, 1
- Pantothenate and CoA biosynthesis: 1, 1
- Other function: 1, 5
- Glyoxylate Metabolism: 1, 1
- Purine and Pyrimidine Biosynthesis: 1, 2
- tRNA charging: 1, 2
- ORN transport: 1, 8
- TCA cycle: 1, 1
- Peptidoglycan Metabolism: 1, 0
- Tetrahydrobiopterin: 1, 1
- Thiamine metabolism: 1, 1
- Ubiquinone and other pterpenoids biosynthesis: 1, 0
- Glutamate metabolism;Nitrogen metabolism: 1, 0
- p-HBAD biosynthesis: 1, 0
- Arachidonic acid metabolism: 1, 0
- Cell wall biosynthesis: 1, 0
- Valine, leucine and isoleucine degradation: 1, 0
- Nucleic acid degradation: 1, 0
- Lipid & Cell Wall Metabolism: 1, 0
- CYP Metabolism: 1, 0
- Vitamin B12 and protoheme metabolism: 1, 0
- LPS Biosynthesis: 1, 0
- Wood Ljungadhl Pathway: 1, 0
- Fatty acid oxidation, peroxisome: 1, 0
- Cell Envelope Biosynthesis, LPS Biosynthesis: 1, 0
- SOB reactions: 1, 0
- Central Metabolism: 1, 0
- Aromatic Acid Breakdown: 1, 0
- Fructose and mannose metabolism: 1, 0
- Glutathione metabolism: 1, 0
- Pyrimidine metabolism: 1, 0
- Transport, peroxisome: 1, 0
- Hydrogen production: 1, 0
- Glycine, serine and threonine metabolism: 1, 0
- Starch and sucrose metabolism: 1, 0
- Transport, cytosol: 1, 0
- Leucine Fermentation: 1, 0
- Keratan sulfate biosynthesis: 1, 0
- Putative Transporters: 1, 0
- Triacylglycerol degradation: 1, 0
- Transport, Glycosomal: 1, 0
- Nitrogen metabolism;Histidine metabolism: 1, 0
- Photosynthesis/respiration: 1, 0
- Expanded Phospholipid metabolism: 1, 0
- Transport, triacylglycerol: 1, 0
- UREA CYCLE: 1, 0
- Oxidoreduction of electron transfer metabolites: 1, 0
- Aromatic Compounds Degradation, Phenylacetyl CoA Catabolom: 1, 0
- Methane metabolism: 1, 0
- Cofactor and Prosthetic Group Biosynthesis, Terpenoid backbone biosynthesis: 1, 0
- Inorganic polyphosphates metabolism: 1, 0
- Sulfolipid Biosynthesis: 1, 0
- Nucleotide sugar metabolism: 1, 0
- Alternate Carbon and Nitrogen source, D Amino acids Metabolism: 1, 0
- VITAMIN A METABOLISM: 1, 0
- Menaquinone Biosynthesis: 1, 0
- Propanoate metabolism: 1, 0
- Transport, thylakoid lumen: 1, 0
- Steroid biosynthesis: 1, 0
- Folate biosynthesis: 1, 0
- Fatty acid biosynthesis, mitochondria: 1, 0
- Glycolysis/Gluconeogenesis/Entner-Doudoroff pathway: 1, 0
- Cofactor and Prosthetic Group Biosynthesis, FeS clusters metabolism: 1, 0
- Ascorbate and aldarate metabolism: 1, 0
- Vitamin B6 metabolism: 1, 0
- Tetrahydramethanopterin Biosynthesis: 1, 0
- Carbohydrates and related molecules: 1, 0
- Lipopolysaccharide/O-antigen Biosynthesis: 1, 0
- Respiratory chain: 1, 0
- Alanine, aspartate and glutamate metabolism: 1, 0
- Quinone Biosynthesis: 1, 0
- Cofactor biosynthesis: Folate biosynthesis: 1, 0
- Hyaluronan metabolism: 1, 0
- Tyrosine metabolism: 1, 0
- Fatty acid elongation: 1, 0
- Amino acid metabolism: Alanine, Aspartate and Glutamate metabolism: 1, 0
- Phospholipid Biosynthesis: 1, 0

Biomass reaction SA biomass 4 without ions: 0.42 1,2-Daicylglycerol (Saureus) + 1.27 LL-2,6-Diaminoheptanedioate + 0.01 SA Free Fatty Acids + 0.38 N-Acetyl-D-glucosamine + 2.51 Cardiolipin (Saureus) + 0.012068 Diglucosyl-diacylglycerol (SA) 2 + 5.3 Glucosyl Phosphoglycerol (SA) + 0.01 Phosphatidylalanine SA2 + 0.89 Phosphatidylethanolamine (Saureus) + 2.31 Phosphatidylglycerol (Saureus) + 0.01 Phosphatidylglycine SA2 + 0.01 Phosphatidylleucine SA2 + 0.15 Phosphatidyllysine SA2 + 2.86 Minor teichoic acid (acetylgalactosamine glucose phosphate, n=30) + 1.78 UDP-N-acetylmuramate + 1.22 N-Acetyl-D-glucosamine 1-phosphate + 6.6 L-Alanine + 3.11 AMP + 3.88 L-Arginine + 4.48 L-Asparagine + 4.48 L-Aspartate + 20000 ATP + 2.2 CMP + 0.79 L-Cysteine + 0.76 dAMP + 0.53 dCMP + 0.6 dGMP + 0.73 dTMP + 0.23 D-Glucosamine 1-phosphate + 0.38 D-Glucose + 8.72 L-Glutamine + 9.68 L-Glutamate + 3.51 Glycine + 4.01 GMP + 20000 H2O + 1.45 L-Histidine + 4.06 L-Isoleucine + 5.21 L-Leucine + 5.45 L-Lysine + 1.94 L-Methionine + 3.33 L-Phenylalanine + 2.12 L-Proline + 2.6 L-Serine + 2.54 L-Threonine + 1.27 L-Tryptophan + 2.3 L-Tyrosine + 2.39 UMP + 4.12 L-Valine => 20000 ADP + 20000 H+ + 20000 Phosphate